A KEGG organism pathway
Organism: Limosilactobacillus fermentum IFO 3956 (Prokaryotes > Bacteria > Bacilli > Limosilactobacillus)
Genes are placed on KEGG's reference pathway by orthology. The organism may not use every step.

Genes:
- LAF_0377: DNA-directed DNA polymerase III epsilon subunit [K02342; EC 2.7.7.7]
- LAF_0867: DNA-directed DNA polymerase III alpha subunit [K02337; EC 2.7.7.7]
- LAF_0722: DNA-directed DNA polymerase III alpha subunit [K03763; EC 2.7.7.7]
- LAF_0283: DNA-directed DNA polymerase III gamma/tau subunit [K02343; EC 2.7.7.7]
- LAF_0289: DNA-directed DNA polymerase III delta prime subunit [K02341; EC 2.7.7.7]
- LAF_0611: DNA-directed DNA polymerase III delta subunit [K02340; EC 2.7.7.7]
- LAF_0002: DNA-directed DNA polymerase III beta subunit [K02338; EC 2.7.7.7]
- LAF_0012: replicative DNA helicase [K02314; EC 5.6.2.3]
- LAF_0844: DNA primase [K02316; EC 2.7.7.101]
- LAF_0008: single-strand binding protein [K03111]
- LAF_0669: single-strand binding protein [K03111]
- LAF_1166: conserved hypothetical protein [K03469; EC 3.1.26.4]
- LAF_0897: ribonuclease HII [K03470; EC 3.1.26.4]
- LAF_0525: ribonuclease HIII [K03471; EC 3.1.26.4]
- LAF_1317: DNA-directed DNA polymerase I [K02335; EC 2.7.7.7]
- LAF_1475: NAD-dependent DNA ligase [K01972; EC 6.5.1.2]

The pathway described above: DNA replication - Limosilactobacillus fermentum IFO 3956
KEGG pathway lfe03030
Class: Genetic Information Processing > Replication and repair

A complex network of interacting proteins and enzymes is required for DNA replication. Generally, DNA replication follows a multistep enzymatic pathway. At the DNA replication fork, a DNA helicase (DnaB or MCM complex) precedes the DNA synthetic machinery and unwinds the duplex parental DNA in cooperation with the SSB or RPA. On the leading strand, replication occurs continuously in a 5 to 3 direction, whereas on the lagging strand, DNA replication occurs discontinuously by synthesis and joining of short Okazaki fragments. In prokaryotes, the leading strand replication apparatus consists of a DNA polymerase (pol III core), a sliding clamp (beta), and a clamp loader (gamma delta complex). The DNA primase (DnaG) is needed to form RNA primers. Normally, during replication of the lagging-strand DNA template, an RNA primer is removed either by an RNase H or by the 5 to 3 exonuclease activity of DNA pol I, and the DNA ligase joins the Okazaki fragments. In eukaryotes, three DNA polymerases (alpha, delta, and epsilon) have been identified. DNA primase forms a permanent complex with DNA polymerase alpha. PCNA and RFC function as a clamp and a clamp loader. FEN 1 and RNase H1 remove the RNA from the Okazaki fragments and DNA ligase I joins the DNA.
